A KEGG organism pathway
Organism: Halorussus gelatinilyticus (Prokaryotes > Archaea > Methanobacteriota > Halorussus)
Derived from the reference map by orthology, which does not show that the pathway is active here.

Reaction sequence 1 (genes listed for only part of it):
Step 1: Palmitoyl-CoA => trans-Hexadec-2-enoyl-CoA. Palmitoyl-CoA + FAD <=> trans-Hexadec-2-enoyl-CoA + FADH2 (R01279, EC 1.3.8.7). Catalysed by acyl-CoA dehydrogenase: M0R88_10185.
Step 2: trans-Hexadec-2-enoyl-CoA <=> (S)-3-Hydroxyhexadecanoyl-CoA. Reaction R04738. No gene is listed for this step.
Step 3: (S)-3-Hydroxyhexadecanoyl-CoA <=> 3-Oxopalmitoyl-CoA. Reaction R04737. No gene is listed for this step.
Step 4: 3-Oxopalmitoyl-CoA <=> Tetradecanoyl-CoA + Acetyl-CoA. Tetradecanoyl-CoA + Acetyl-CoA <=> CoA + 3-Oxopalmitoyl-CoA (R03991, EC 2.3.1.16). Catalysed by acetyl-CoA acyltransferase: M0R88_04920.
Step 5: Tetradecanoyl-CoA => trans-Tetradec-2-enoyl-CoA. Tetradecanoyl-CoA + FAD <=> trans-Tetradec-2-enoyl-CoA + FADH2 (R03990, EC 1.3.8.7). Catalysed by acyl-CoA dehydrogenase: M0R88_10185.
Step 6: trans-Tetradec-2-enoyl-CoA <=> (S)-3-Hydroxytetradecanoyl-CoA. Reaction R04740. No gene is listed for this step.
Step 7: (S)-3-Hydroxytetradecanoyl-CoA <=> 3-Oxotetradecanoyl-CoA. Reaction R04739. No gene is listed for this step.
Step 8: 3-Oxotetradecanoyl-CoA <=> Lauroyl-CoA + Acetyl-CoA. Lauroyl-CoA + Acetyl-CoA <=> CoA + 3-Oxotetradecanoyl-CoA (R03858, EC 2.3.1.16). Catalysed by acetyl-CoA acyltransferase: M0R88_04920.
Step 9: Lauroyl-CoA => 2-trans-Dodecenoyl-CoA. Lauroyl-CoA + FAD <=> 2-trans-Dodecenoyl-CoA + FADH2 (R03857, EC 1.3.8.7). Catalysed by acyl-CoA dehydrogenase: M0R88_10185.
Step 10: 2-trans-Dodecenoyl-CoA <=> (S)-3-Hydroxydodecanoyl-CoA. Reaction R04170. No gene is listed for this step.
Step 11: (S)-3-Hydroxydodecanoyl-CoA <=> 3-Oxododecanoyl-CoA. Reaction R04741. No gene is listed for this step.
Step 12: 3-Oxododecanoyl-CoA <=> Decanoyl-CoA + Acetyl-CoA. Decanoyl-CoA + Acetyl-CoA <=> CoA + 3-Oxododecanoyl-CoA (R04742, EC 2.3.1.16). Catalysed by acetyl-CoA acyltransferase: M0R88_04920.
Step 13: Decanoyl-CoA => trans-Dec-2-enoyl-CoA. Decanoyl-CoA + FAD <=> trans-Dec-2-enoyl-CoA + FADH2 (R04754, EC 1.3.8.7). Catalysed by acyl-CoA dehydrogenase: M0R88_10185.
Step 14: trans-Dec-2-enoyl-CoA <=> (S)-Hydroxydecanoyl-CoA. Reaction R04744. No gene is listed for this step.
Step 15: (S)-Hydroxydecanoyl-CoA <=> 3-Oxodecanoyl-CoA. Reaction R04743. No gene is listed for this step.
Step 16: 3-Oxodecanoyl-CoA <=> Octanoyl-CoA + Acetyl-CoA. Octanoyl-CoA + Acetyl-CoA <=> CoA + 3-Oxodecanoyl-CoA (R03778, EC 2.3.1.16). Catalysed by acetyl-CoA acyltransferase: M0R88_04920.
Step 17: Octanoyl-CoA => trans-Oct-2-enoyl-CoA. Octanoyl-CoA + FAD <=> trans-Oct-2-enoyl-CoA + FADH2 (R03777, EC 1.3.8.7). Catalysed by acyl-CoA dehydrogenase: M0R88_10185.
Step 18: trans-Oct-2-enoyl-CoA <=> (S)-3-Hydroxyoctanoyl-CoA. Reaction R04746. No gene is listed for this step.
Step 19: (S)-3-Hydroxyoctanoyl-CoA <=> 3-Oxooctanoyl-CoA. Reaction R04745. No gene is listed for this step.
Step 20: 3-Oxooctanoyl-CoA <=> Hexanoyl-CoA + Acetyl-CoA. Hexanoyl-CoA + Acetyl-CoA <=> CoA + 3-Oxooctanoyl-CoA (R04747, EC 2.3.1.16). Catalysed by acetyl-CoA acyltransferase: M0R88_04920.
Step 21: Hexanoyl-CoA => trans-Hex-2-enoyl-CoA. Hexanoyl-CoA + FAD <=> trans-Hex-2-enoyl-CoA + FADH2 (R04751, EC 1.3.8.7). Catalysed by acyl-CoA dehydrogenase: M0R88_10185.
Step 22: trans-Hex-2-enoyl-CoA <=> (S)-Hydroxyhexanoyl-CoA. Reaction R04749. No gene is listed for this step.
Step 23: (S)-Hydroxyhexanoyl-CoA <=> 3-Oxohexanoyl-CoA. Reaction R04748. No gene is listed for this step.
Step 24: 3-Oxohexanoyl-CoA <=> Butanoyl-CoA + Acetyl-CoA. Acetyl-CoA + Butanoyl-CoA <=> CoA + 3-Oxohexanoyl-CoA (R01177, EC 2.3.1.16, 2.3.1.9). Catalysed by acetyl-CoA C-acetyltransferase: M0R88_14870, M0R88_17175, M0R88_17475; acetyl-CoA acyltransferase: M0R88_04920.
Step 25: Butanoyl-CoA <=> Crotonoyl-CoA. Butanoyl-CoA + FAD <=> FADH2 + Crotonoyl-CoA (R01175, EC 1.3.8.7). Catalysed by acyl-CoA dehydrogenase: M0R88_10185.
Step 26: Crotonoyl-CoA <=> (S)-3-Hydroxybutanoyl-CoA. Reaction R03026. No gene is listed for this step.
Step 27: (S)-3-Hydroxybutanoyl-CoA <=> Acetoacetyl-CoA. Reaction R01975. No gene is listed for this step.
Step 28: Acetoacetyl-CoA <=> Acetyl-CoA. 2 Acetyl-CoA <=> CoA + Acetoacetyl-CoA (R00238, EC 2.3.1.16, 2.3.1.9). Catalysed by acetyl-CoA C-acetyltransferase: M0R88_14870, M0R88_17175, M0R88_17475; acetyl-CoA acyltransferase: M0R88_04920.

Further reactions:
  Acetoacetyl-[acp] => (3R)-3-Hydroxybutanoyl-[acyl-carrier protein]. (3R)-3-Hydroxybutanoyl-[acyl-carrier protein] + NADP+ <=> Acetoacetyl-[acp] + NADPH + H+ (R04533, EC 1.1.1.100). Catalysed by 3-oxoacyl-[acyl-carrier protein] reductase: M0R88_02975, M0R88_07495, M0R88_17510.
  3-Oxohexanoyl-[acp] => (3R)-3-Hydroxyhexanoyl-[acyl-carrier protein]. (3R)-3-Hydroxyhexanoyl-[acyl-carrier protein] + NADP+ <=> 3-Oxohexanoyl-[acp] + NADPH + H+ (R04953, EC 1.1.1.100). Catalysed by 3-oxoacyl-[acyl-carrier protein] reductase: M0R88_02975, M0R88_07495, M0R88_17510.
  3-Oxooctanoyl-[acp] => (3R)-3-Hydroxyoctanoyl-[acyl-carrier protein]. (3R)-3-Hydroxyoctanoyl-[acyl-carrier protein] + NADP+ <=> 3-Oxooctanoyl-[acp] + NADPH + H+ (R04536, EC 1.1.1.100). Catalysed by 3-oxoacyl-[acyl-carrier protein] reductase: M0R88_02975, M0R88_07495, M0R88_17510.
  3-Oxodecanoyl-[acp] => (3R)-3-Hydroxydecanoyl-[acyl-carrier protein]. (3R)-3-Hydroxydecanoyl-[acyl-carrier protein] + NADP+ <=> 3-Oxodecanoyl-[acp] + NADPH (R04534, EC 1.1.1.100). Catalysed by 3-oxoacyl-[acyl-carrier protein] reductase: M0R88_02975, M0R88_07495, M0R88_17510.
  3-Oxododecanoyl-[acp] => (3R)-3-Hydroxydodecanoyl-[acyl-carrier protein]. (3R)-3-Hydroxydodecanoyl-[acyl-carrier protein] + NADP+ <=> 3-Oxododecanoyl-[acp] + NADPH + H+ (R04964, EC 1.1.1.100). Catalysed by 3-oxoacyl-[acyl-carrier protein] reductase: M0R88_02975, M0R88_07495, M0R88_17510.
  3-Oxotetradecanoyl-[acp] => (3R)-3-Hydroxytetradecanoyl-[acyl-carrier protein]. (3R)-3-Hydroxytetradecanoyl-[acyl-carrier protein] + NADP+ <=> 3-Oxotetradecanoyl-[acp] + NADPH + H+ (R04566, EC 1.1.1.100). Catalysed by 3-oxoacyl-[acyl-carrier protein] reductase: M0R88_02975, M0R88_07495, M0R88_17510.
  3-Oxohexadecanoyl-[acp] => (3R)-3-Hydroxypalmitoyl-[acyl-carrier protein]. (3R)-3-Hydroxypalmitoyl-[acyl-carrier protein] + NADP+ <=> 3-Oxohexadecanoyl-[acp] + NADPH + H+ (R04543, EC 1.1.1.100). Catalysed by 3-oxoacyl-[acyl-carrier protein] reductase: M0R88_02975, M0R88_07495, M0R88_17510.
  Acetyl-CoA => Malonyl-CoA. ATP + Acetyl-CoA + HCO3- <=> ADP + Orthophosphate + Malonyl-CoA (R00742, EC 6.4.1.2). Catalysed by acetyl-CoA/propionyl-CoA/long-chain acyl-CoA carboxylase, biotin carboxylase, biotin carboxyl carrier protein: M0R88_00910.
  Acetyl-CoA + Malonyl-[acyl-carrier protein] => Acetoacetyl-[acp]. Acetyl-CoA + Malonyl-[acyl-carrier protein] <=> Acetoacetyl-[acp] + CoA + CO2 (R10707, EC 2.3.1.180). Catalysed by 3-oxoacyl-[acyl-carrier-protein] synthase III: M0R88_13070.
  Hexadecanoic acid => Palmitoyl-CoA. ATP + Hexadecanoic acid + CoA <=> AMP + Palmitoyl-CoA + Diphosphate (R01280, EC 6.2.1.3). Catalysed by long-chain-fatty-acid---CoA ligase: M0R88_04900, M0R88_10250.
  3-Oxostearoyl-[acp] => (3R)-3-Hydroxyoctadecanoyl-[acyl-carrier protein]. 3-Oxostearoyl-[acp] + NADPH + H+ <=> (3R)-3-Hydroxyoctadecanoyl-[acyl-carrier protein] + NADP+ (R07763, EC 1.1.1.100). Catalysed by 3-oxoacyl-[acyl-carrier protein] reductase: M0R88_02975, M0R88_07495, M0R88_17510.

The pathway described above: Fatty acid metabolism - Halorussus gelatinilyticus
KEGG pathway haxz01212
Class: Pathway map

Modules complete in this genome:
  beta-Oxidation, acyl-CoA synthesis (M00086)
